Organism: Homo sapiens
Category: Metabolic

Reactions and transport
1. NADH + Dihydroxyacetone phosphate + Hydrogen Ion => NAD + Glycerol 3-phosphate; catalyst: Glycerol-3-phosphate dehydrogenase [NAD(+)], cytoplasmic (GPD1)
2. Tetradecanoyl-CoA + Glycerol 3-phosphate => Coenzyme A + LPA(14:0/0:0); catalyst: Glycerol-3-phosphate acyltransferase 1, mitochondrial (GPAM)
3. LPA(14:0/0:0) + gamma-Linolenoyl-CoA => Coenzyme A + PA(14:0/18:3(6Z,9Z,12Z)); catalyst: 1-acyl-sn-glycerol-3-phosphate acyltransferase alpha (AGPAT1)
4. Water + PA(14:0/18:3(6Z,9Z,12Z)) => DG(14:0/18:3(6Z,9Z,12Z)/0:0) + Phosphate; catalyst: Phosphatidate phosphatase LPIN1 (LPIN1)
5. DG(14:0/18:3(6Z,9Z,12Z)/0:0) + Osbondoyl-CoA => Coenzyme A + TG(14:0/18:3(6Z,9Z,12Z)/22:5(4Z,7Z,10Z,13Z,16Z)); catalyst: Diacylglycerol O-acyltransferase 1 (DGAT1)

Linked pathways
Glycolysis via Dihydroxyacetone phosphate

Proteins
Glycerol-3-phosphate acyltransferase 1, mitochondrial (GPAM, Q9HCL2); Glycerol-3-phosphate dehydrogenase [NAD(+)], cytoplasmic (GPD1, P21695); 1-acyl-sn-glycerol-3-phosphate acyltransferase alpha (AGPAT1, Q99943); Diacylglycerol O-acyltransferase 1 (DGAT1, O75907); Phosphatidate phosphatase LPIN1 (LPIN1, Q14693)

Metabolites
Coenzyme A; DG(14:0/18:3(6Z,9Z,12Z)/0:0); Dihydroxyacetone phosphate; Glycerol 3-phosphate; Hydrogen Ion; LPA(14:0/0:0); NAD; NADH; Osbondoyl-CoA; PA(14:0/18:3(6Z,9Z,12Z)); Phosphate; TG(14:0/18:3(6Z,9Z,12Z)/22:5(4Z,7Z,10Z,13Z,16Z)); Tetradecanoyl-CoA; Water; gamma-Linolenoyl-CoA

Description
A triglyceride (TG, triacylglycerol, TAG, or triacylglyceride) is an ester derived from glycerol and three fatty acids. Triglycerides are the main constituents of body fat in humans and other animals, as well as vegetable fat. They are also present in the blood to enable the bidirectional transference of adipose fat and blood glucose from the liver, and are a major component of human skin oils. (Wikipedia) De novo biosynthesis of triglycerides is also known as the phosphatidic acid pathway, and it is mainly associated with the liver and adipose tissue. All membrane-localized enzymes are coloured dark green in the image. First, dihydroxyacetone phosphate (or glycerone phosphate) from glycolysis is used by the cytosolic enzyme glycerol-3-phosphate dehydrogenase [NAD(+)] to synthesize sn-glycerol 3-phosphate. Second, the mitochondrial outer membrane enzyme glycerol-3-phosphate acyltransferase esterifies an acyl-group to the sn-1 position of sn-glycerol 3-phosphate to form 1-acyl-sn-glycerol 3-phosphate (lysophosphatidic acid or LPA). The next three steps are localized to the endoplasmic reticulum membrane. The enzyme 1-acyl-sn-glycerol-3-phosphate acyltransferase converts LPA into phosphatidic acid (1,2-diacyl-sn-glycerol 3-phosphate) by esterifying an acyl-group to the sn-2 position of the glycerol backbone. Next, magnesium-dependent phosphatidate phosphatase catalyzes the conversion of phosphatidic acid into diacylglycerol. Last, the enzyme diacylglycerol O-acyltransferase synthesizes triacylglycerol from diacylglycerol and a fatty acyl-CoA.

References
PMID 18238778, PMID 21873652, PMID 16214399, PMID 8944226, PMID 24549054, PMID 7772607, PMID 14702039, PMID 17974005

Pathway: De Novo Triacylglycerol Biosynthesis TG(14:0/18:3(6Z,9Z,12Z)/22:5(4Z,7Z,10Z,13Z,16Z)) (SMP0016646, PW017521)